Reactions with no subsystem in an organism or community that the file does not name (part 4 of 4)
Subsystem of finalModels (diCenzo-GC/S_meliloti_pSymA_swapping), a genome-scale metabolic model of an organism or community that the file does not name. It holds 453 reactions and 432 genes.

335. Lysophospholipase L2 (2-acylglycerophosphotidate, n-C16:1) (rxn08821_c0), EC 3.1.1.5
   H2O + 2-hexadec-9-enoyl-sn-glycerol 3-phosphate <-> H+ + Glycerol-3-phosphate + hexadecenoate  (cytosol)
   Genes: (smc04041 or smc02818) or ((smc04041 or smc02818))

336. Lysophospholipase L2 (2-acylglycerophosphotidate, n-C18:0) (rxn08822_c0), EC 3.1.1.5
   H2O + 2-octadecanoyl-sn-glycerol 3-phosphate <-> H+ + Glycerol-3-phosphate + ocdca  (cytosol)
   Genes: (smc04041 or smc02818) or ((smc04041 or smc02818))

337. Lysophospholipase L2 (2-acylglycerophosphotidate, n-C18:1) (rxn08823_c0), EC 3.1.1.5
   H2O + 2-octadec-11-enoyl-sn-glycerol 3-phosphate <-> H+ + Glycerol-3-phosphate + octadecenoate  (cytosol)
   Genes: (smc04041 or smc02818) or ((smc04041 or smc02818))

338. palmitoyl-glycerol-3-phosphate O-acyltransferase (rxn10202_c0), EC 2.3.1.15
   Glycerol-3-phosphate + Palmitoyl-CoA -> CoA + 1-hexadecanoyl-sn-glycerol 3-phosphate  (cytosol)
   Genes: (smc01362 and smc01784) or ((smc01362 and smc01784))

339. palmitoyl-1-acylglycerol-3-phosphate O-acyltransferase (rxn10211_c0), EC 2.3.1.51
   Palmitoyl-CoA + 1-hexadecanoyl-sn-glycerol 3-phosphate -> CoA + 1,2-dihexadecanoyl-sn-glycerol 3-phosphate  (cytosol)
   Genes: (smc02158 or smc01116) or ((smc02158 or smc01116))

340. myristoyl-glycerol-3-phosphate O-acyltransferase (rxn10203_c0), EC 2.3.1.15
   Glycerol-3-phosphate + Myristoyl-CoA -> CoA + 1-tetradecanoyl-sn-glycerol 3-phosphate  (cytosol)
   Genes: (smc01362 and smc01784) or ((smc01362 and smc01784))

341. myristoyl-1-acylglycerol-3-phosphate O-acyltransferase (rxn10212_c0), EC 2.3.1.51
   Myristoyl-CoA + 1-tetradecanoyl-sn-glycerol 3-phosphate -> CoA + 1,2-ditetradecanoyl-sn-glycerol 3-phosphate  (cytosol)
   Genes: (smc02158 or smc01116) or ((smc02158 or smc01116))

342. Lysophospholipase L1 (2-acylglycerophosphoethanolamine, n-C18:1) (periplasm) (rxn08809_c0), EC 3.1.1.5
   H2O + L-2-Lysophosphatidylethanolamine <-> H+ + Glycerophosphoethanolamine + octadecenoate  (cytosol)
   Genes: (smc04041 or smc02818) or ((smc04041 or smc02818))

343. Lysophospholipase L1 (2-acylglycerophosphoethanolamine, n-C12:0) (periplasm) (rxn08803_c0), EC 3.1.1.5
   H2O + 1-Acyl-sn-glycero-3-phosphoethanolamine dodecanoyl <-> H+ + Glycerophosphoethanolamine + ddca  (cytosol)
   Genes: (smc04041 or smc02818) or ((smc04041 or smc02818))

344. Lysophospholipase L1 (2-acylglycerophosphoethanolamine, n-C14:0) (periplasm) (rxn08804_c0), EC 3.1.1.5
   H2O + 1-Acyl-sn-glycero-3-phosphoethanolamine tetradecanoyl <-> H+ + Glycerophosphoethanolamine + Myristic acid  (cytosol)
   Genes: (smc04041 or smc02818) or ((smc04041 or smc02818))

345. Lysophospholipase L1 (2-acylglycerophosphoethanolamine, n-C14:1) (periplasm) (rxn08805_c0), EC 3.1.1.5
   H2O + 1-Acyl-sn-glycero-3-phosphoethanolamine tetradec-7-enoyl <-> tetradecenoate + H+ + Glycerophosphoethanolamine  (cytosol)
   Genes: (smc04041 or smc02818) or ((smc04041 or smc02818))

346. Lysophospholipase L1 (2-acylglycerophosphoethanolamine, n-C16:0) (periplasm) (rxn08806_c0), EC 3.1.1.5
   H2O + 1-Acyl-sn-glycero-3-phosphoethanolamine hexadecanoyl <-> H+ + Palmitate + Glycerophosphoethanolamine  (cytosol)
   Genes: (smc04041 or smc02818) or ((smc04041 or smc02818))

347. Lysophospholipase L1 (2-acylglycerophosphoglycerol, n-C16:0) (periplasm) (rxn08813_c0), EC 3.1.1.5
   H2O + 1-Acyl-sn-glycero-3-phosphoglycerol hexadecanoyl <-> H+ + Palmitate + Glycerophosphoglycerol  (cytosol)
   Genes: (smc04041 or smc02818) or ((smc04041 or smc02818))

348. Lysophospholipase L2 (2-acylglycerophosphoethanolamine, n-C16:0) (rxn08841_c0), EC 3.1.1.5
   H2O + 2-Acyl-sn-glycero-3-phosphoethanolamine (n-C16:0) <-> H+ + Palmitate + Glycerophosphoethanolamine  (cytosol)
   Genes: (smc04041 or smc02818) or ((smc04041 or smc02818))

349. Lysophospholipase L2 (2-acylglycerophosphoglycerol, n-C16:0) (rxn08848_c0), EC 3.1.1.5
   H2O + 2-Acyl-sn-glycero-3-phosphoglycerol hexadecanoyl <-> H+ + Palmitate + Glycerophosphoglycerol  (cytosol)
   Genes: (smc04041 or smc02818) or ((smc04041 or smc02818))

350. Glycerophosphodiester phosphodiesterase (Glycerophosphoglycerol) (rxn08669_c0), EC 3.1.4.46
   H2O + Glycerophosphoglycerol -> Glycerol-3-phosphate + Glycerol  (cytosol)
   Genes: (smc00620 or smc02104 or smc03129 or smc02646) or ((smc00620 or smc02104 or smc03129 or smc02646))

351. Lysophospholipase L1 (2-acylglycerophosphoglycerol, n-C12:0) (periplasm) (rxn08810_c0), EC 3.1.1.5
   H2O + 1-Acyl-sn-glycero-3-phosphoglycerol dodecanoyl <-> H+ + Glycerophosphoglycerol + ddca  (cytosol)
   Genes: (smc04041 or smc02818) or ((smc04041 or smc02818))

352. Lysophospholipase L2 (2-acylglycerophosphoethanolamine, n-C12:0) (rxn08838_c0), EC 3.1.1.5
   H2O + 2-Acyl-sn-glycero-3-phosphoethanolamine dodecanoyl <-> H+ + Glycerophosphoethanolamine + ddca  (cytosol)
   Genes: (smc04041 or smc02818) or ((smc04041 or smc02818))

353. Lysophospholipase L1 (2-acylglycerophosphoethanolamine, n-C16:1) (periplasm) (rxn08807_c0), EC 3.1.1.5
   H2O + 1-Acyl-sn-glycero-3-phosphoethanolamine hexadec-9-enoyl <-> H+ + Glycerophosphoethanolamine + hexadecenoate  (cytosol)
   Genes: (smc04041 or smc02818) or ((smc04041 or smc02818))

354. Lysophospholipase L2 (2-acylglycerophosphoethanolamine, n-C14:0) (rxn08839_c0), EC 3.1.1.5
   H2O + 2-Acyl-sn-glycero-3-phosphoethanolamine tetradecanoyl <-> H+ + Glycerophosphoethanolamine + Myristic acid  (cytosol)
   Genes: (smc04041 or smc02818) or ((smc04041 or smc02818))

355. Lysophospholipase L2 (2-acylglycerophosphoethanolamine, n-C16:1) (rxn08842_c0), EC 3.1.1.5
   H2O + 2-Acyl-sn-glycero-3-phosphoethanolamine hexadec-9-enoyl <-> H+ + Glycerophosphoethanolamine + hexadecenoate  (cytosol)
   Genes: (smc04041 or smc02818) or ((smc04041 or smc02818))

356. Lysophospholipase L2 (2-acylglycerophosphoethanolamine, n-C18:0) (rxn08843_c0), EC 3.1.1.5
   H2O + 2-Acyl-sn-glycero-3-phosphoethanolamine (n-C18:0) <-> H+ + Glycerophosphoethanolamine + ocdca  (cytosol)
   Genes: (smc04041 or smc02818) or ((smc04041 or smc02818))

357. Lysophospholipase L2 (2-acylglycerophosphoethanolamine, n-C18:1) (rxn08844_c0), EC 3.1.1.5
   H2O + 2-Acyl-sn-glycero-3-phosphoethanolamine octadec-11-enoyl <-> H+ + Glycerophosphoethanolamine + octadecenoate  (cytosol)
   Genes: (smc04041 or smc02818) or ((smc04041 or smc02818))

358. Lysophospholipase L1 (2-acylglycerophosphoglycerol, n-C18:1) (periplasm) (rxn08816_c0), EC 3.1.1.5
   H2O + 1-Acyl-sn-glycero-3-phosphoglycerol octadec-11-enoyl <-> H+ + octadecenoate + Glycerophosphoglycerol  (cytosol)
   Genes: (smc04041 or smc02818) or ((smc04041 or smc02818))

359. Lysophospholipase L1 (2-acylglycerophosphoglycerol, n-C14:0) (periplasm) (rxn08811_c0), EC 3.1.1.5
   H2O + 1-Acyl-sn-glycero-3-phosphoglycerol tetradecanoyl <-> H+ + Myristic acid + Glycerophosphoglycerol  (cytosol)
   Genes: (smc04041 or smc02818) or ((smc04041 or smc02818))

360. Lysophospholipase L1 (2-acylglycerophosphoglycerol, n-C14:1) (periplasm) (rxn08812_c0), EC 3.1.1.5
   H2O + 1-Acyl-sn-glycero-3-phosphoglycerol tetradec-7-enoyl <-> tetradecenoate + H+ + Glycerophosphoglycerol  (cytosol)
   Genes: (smc04041 or smc02818) or ((smc04041 or smc02818))

361. Lysophospholipase L1 (2-acylglycerophosphoglycerol, n-C16:1) (periplasm) (rxn08814_c0), EC 3.1.1.5
   H2O + 1-Acyl-sn-glycero-3-phosphoglycerol hexadec-9-enoyl <-> H+ + Glycerophosphoglycerol + hexadecenoate  (cytosol)
   Genes: (smc04041 or smc02818) or ((smc04041 or smc02818))

362. Lysophospholipase L1 (2-acylglycerophosphoglycerol, n-C18:0) (periplasm) (rxn08815_c0), EC 3.1.1.5
   H2O + 1-Acyl-sn-glycero-3-phosphoglycerol octadecanoyl <-> H+ + Glycerophosphoglycerol + ocdca  (cytosol)
   Genes: (smc04041 or smc02818) or ((smc04041 or smc02818))

363. Lysophospholipase L2 (2-acylglycerophosphoglycerol, n-C18:0) (rxn08850_c0), EC 3.1.1.5
   H2O + 2-Acyl-sn-glycero-3-phosphoglycerol octadecanoyl <-> H+ + Glycerophosphoglycerol + ocdca  (cytosol)
   Genes: (smc04041 or smc02818) or ((smc04041 or smc02818))

364. Lysophospholipase L2 (2-acylglycerophosphoglycerol, n-C12:0) (rxn08845_c0), EC 3.1.1.5
   H2O + 2-Acyl-sn-glycero-3-phosphoglycerol dodecanoyl <-> H+ + Glycerophosphoglycerol + ddca  (cytosol)
   Genes: (smc04041 or smc02818) or ((smc04041 or smc02818))

365. Lysophospholipase L2 (2-acylglycerophosphoglycerol, n-C14:0) (rxn08846_c0), EC 3.1.1.5
   H2O + 2-Acyl-sn-glycero-3-phosphoglycerol tetradecanoyl <-> H+ + Myristic acid + Glycerophosphoglycerol  (cytosol)
   Genes: (smc04041 or smc02818) or ((smc04041 or smc02818))

366. Lysophospholipase L2 (2-acylglycerophosphoglycerol, n-C16:1) (rxn08849_c0), EC 3.1.1.5
   H2O + 2-Acyl-sn-glycero-3-phosphoglycerol hexadec-9-enoyl <-> H+ + Glycerophosphoglycerol + hexadecenoate  (cytosol)
   Genes: (smc04041 or smc02818) or ((smc04041 or smc02818))

367. Lysophospholipase L2 (2-acylglycerophosphoglycerol, n-C18:1) (rxn08851_c0), EC 3.1.1.5
   H2O + 2-Acyl-sn-glycero-3-phosphoglycerol octadec-11-enoyl <-> H+ + octadecenoate + Glycerophosphoglycerol  (cytosol)
   Genes: (smc04041 or smc02818) or ((smc04041 or smc02818))

368. fatty-acid--CoA ligase (octadecenoate) (rxn09448_c0)
   CoA + H+ + ATP + octadecenoate -> PPi + AMP + Octadecenoyl-CoA  (cytosol)
   Genes: (smc00592 or smc02162 or smc00965 or smc00261) or ((smc00592 or smc02162 or smc00965 or smc00261))

369. fatty-acid--CoA ligase (hexadecenoate), peroxisomal (rxn09450_c0)
   CoA + H+ + ATP + hexadecenoate -> PPi + AMP + Hexadecenoyl-CoA  (cytosol)
   Genes: (smc00592 or smc02162 or smc00965 or smc00261) or ((smc00592 or smc02162 or smc00965 or smc00261))

370. stearoyl-1-acylglycerol-3-phosphate O-acyltransferase (rxn10213_c0), EC 2.3.1.51
   1-octadecanoyl-sn-glycerol 3-phosphate + strcoa -> CoA + 1,2-dioctadecanoyl-sn-glycerol 3-phosphate  (cytosol)
   Genes: (smc02158 or smc01116) or ((smc02158 or smc01116))

371. 3-oxoacyl-[acyl-carrier-protein] reductase (n-C16:1) (rxn07991), EC 1.1.1.100
   NADPH + H+ + 3-oxo-cis-palm-9-eoyl-[acyl-carrier protein] <-> NADP + (R)-3-hydroxy-cis-palm-9-eoyl-[acyl-carrier protein]  (cytosol)
   Genes: Annotated_BL225C.CDS.11561

372. 3-hydroxyacyl-[acyl-carrier-protein] dehydratase (n-C16:1) (rxnNDBS1)
   (R)-3-hydroxy-cis-palm-9-eoyl-[acyl-carrier protein] <-> H2O + cpdNFIM1  (cytosol)
   Genes: Annotated_BL225C.CDS.11561

373. 5-methyl-3-oxo-hexanoyl-ACP:NADP+ oxidoreductase (rxn05385_c0), EC 1.1.1.0
   NADPH + H+ + 5-methyl-3-oxo-hexanoyl-ACP <-> NADP + 5-methyl-3-hydroxy-hexanoyl-ACP  (cytosol)
   Genes: (smc02522 or smc00778 or smc00264 or Annotated_BL225C.CDS.12239 or Annotated_BL225C.CDS.11895 or Annotated_BL225C.CDS.11781 or smc02037 or smc00372 or smc01157 or smc00136 or smc01571 or smc00572 or smc04391 or smc02041 or Annotated_BL225C.CDS.13631 or Annotated_BL225C.CDS.11763 or Annotated_BL225C.CDS.13170 or smc01991 or Annotated_BL225C.CDS.11895 or smc00268 or smc00880) or ((smc02522 or smc00778 or smc00264 or (smb20871) or smc02037 or smc00372 or smc01157 or smc00136 or smc01571 or smc00572 or smc04391 or smc02041 or (smb21474) or (smb20210) or smc01991 or smc00268 or smc00880) or (Annotated_BL225C.CDS.10952 or Annotated_BL225C.CDS.11645 or Annotated_BL225C.CDS.3958))

374. 5-methyl-3-hydroxy-hexanoyl-ACP hydro-lyase (rxn05386_c0), EC 4.2.1.0
   5-methyl-3-hydroxy-hexanoyl-ACP <-> H2O + 5-methyl-trans-hex-2-enoyl-ACP  (cytosol)
   Genes: (smc02092 or smc04277) or (smc02092 or smc04277)

375. 5-methyl-trans-hex-2-enoyl-ACP:NADP+ oxidoreductase (A-specific) (rxn05387_c0), EC 1.3.1.0
   NADPH + H+ + 5-methyl-trans-hex-2-enoyl-ACP -> NADP + 5-methyl-hexanoyl-ACP  (cytosol)
   Genes: Annotated_BL225C.CDS.12904 or ((smb20493))

376. 5-methyl-trans-hex-2-enoyl-ACP:NAD+ oxidoreductase (A-specific) (rxn05439_c0), EC 1.3.1.0
   NADH + H+ + 5-methyl-trans-hex-2-enoyl-ACP -> NAD + 5-methyl-hexanoyl-ACP  (cytosol)
   Genes: (smc00005 or smc00326) or ((smc00005 or smc00326) or (Annotated_BL225C.CDS.11282))

377. 4-methyl-3-oxo-hexanoyl-ACP:NADP+ oxidoreductase (rxn05360_c0), EC 1.1.1.0
   NADPH + H+ + 4-methyl-3-oxo-hexanoyl-ACP <-> NADP + 4-methyl-3-hydroxy-hexanoyl-ACP  (cytosol)
   Genes: (smc02522 or smc00778 or smc00264 or Annotated_BL225C.CDS.12239 or Annotated_BL225C.CDS.11895 or Annotated_BL225C.CDS.11781 or smc02037 or smc00372 or smc01157 or smc00136 or smc01571 or smc00572 or smc04391 or smc02041 or Annotated_BL225C.CDS.13631 or Annotated_BL225C.CDS.11763 or Annotated_BL225C.CDS.13170 or smc01991 or Annotated_BL225C.CDS.11895 or smc00268 or smc00880) or ((smc02522 or smc00778 or smc00264 or (smb20871) or smc02037 or smc00372 or smc01157 or smc00136 or smc01571 or smc00572 or smc04391 or smc02041 or (smb21474) or (smb20210) or smc01991 or smc00268 or smc00880) or (Annotated_BL225C.CDS.10952 or Annotated_BL225C.CDS.11645 or Annotated_BL225C.CDS.3958))

378. 4-methyl-3-hydroxy-hexanoyl-ACP hydro-lyase (rxn05361_c0), EC 4.2.1.0
   4-methyl-3-hydroxy-hexanoyl-ACP <-> H2O + 4-methyl-trans-hex-2-enoyl-ACP  (cytosol)
   Genes: (smc02092 or smc04277) or (smc02092 or smc04277)

379. 4-methyl-trans-hex-2-enoyl-ACP:NADP+ oxidoreductase (A-specific) (rxn05362_c0), EC 1.3.1.0
   NADPH + H+ + 4-methyl-trans-hex-2-enoyl-ACP -> NADP + 4-methyl-hexanoyl-ACP  (cytosol)
   Genes: Annotated_BL225C.CDS.12904 or ((smb20493))

380. 4-methyl-trans-hex-2-enoyl-ACP:NAD+ oxidoreductase (A-specific) (rxn05433_c0), EC 1.3.1.0
   NADH + H+ + 4-methyl-trans-hex-2-enoyl-ACP -> NAD + 4-methyl-hexanoyl-ACP  (cytosol)
   Genes: (smc00005 or smc00326) or ((smc00005 or smc00326) or (Annotated_BL225C.CDS.11282))

381. Nod factor sulfotransferase (rxnNDBS8)
   3-phosphoadenylylsulfate + cpdNFIM7 <-> cpdNodF + Adenosine 3-5-bisphosphate  (cytosol)
   Genes: Annotated_BL225C.CDS.11557

382. Adenosine 3',5'-bisphosphate 3'(2')-phosphohydrolase (rxn00137_c0), EC 3.1.3.7
   H2O + Adenosine 3-5-bisphosphate -> H+ + Phosphate + AMP  (cytosol)
   Genes: (Annotated_BL225C.CDS.12659 or smc01952) or (((smb21225) or smc01952))

383. citrate hydro-lyase (rxn00973_c0), EC 4.2.1.3
   Citrate <-> Isocitrate  (cytosol)
   Genes: smc03846 or (smc03846)

384. rhizobactin 1021 core synthase (rxnRB3)
   Citrate + 2 cpdRHBC2 <-> 2 H2O + cpdRHBC3  (cytosol)
   Genes: Annotated_BL225C.CDS.10884 and Annotated_BL225C.CDS.10887

385. aldehyde dehydrogenase (aminoacetaldehyde, NAD) (rxn05735_c0)
   NAD + H2O + Aminoacetaldehyde -> NADH + 2 H+ + Glycine  (cytosol)
   Genes: (Annotated_BL225C.CDS.11514 or Annotated_BL225C.CDS.11056) or ((Annotated_BL225C.CDS.4108 or Annotated_BL225C.CDS.4109))

386. Ferredoxin:NADP+ oxidoreductase (rxn05937_c0), EC 1.18.1.2
   NADP + H+ + Reducedferredoxin <-> NADPH + Oxidizedferredoxin  (cytosol)
   Genes: (smc02122 or Annotated_BL225C.CDS.11532) or ((smc02122))

387. Glycolate oxidase (rxn08655_c0)
   Ubiquinone-8 + Glycolate <-> Glyoxalate + Ubiquinol-8  (cytosol)
   Genes: (smc00926 and smc00832 and smc00833) or ((smc00926 and smc00832 and smc00833))

388. aldehyde dehydrogenase (glyoxylate, NAD) (rxn05734_c0)
   NAD + H2O + Glyoxalate <-> NADH + 2 H+ + Oxalate  (cytosol)
   Genes: (Annotated_BL225C.CDS.11514 or Annotated_BL225C.CDS.11056) or ((Annotated_BL225C.CDS.4108 or Annotated_BL225C.CDS.4109))

389. Glycolate oxidase (rxn08657_c0)
   Glycolate + 2-Demethylmenaquinone 8 -> Glyoxalate + 2-Demethylmenaquinol 8  (cytosol)
   Genes: (smc00926 and smc00832 and smc00833) or ((smc00926 and smc00832 and smc00833))

390. LPS heptose kinase I (LPS core synthesis) (rxn08708_c0)
   ATP + heptosyl-heptosyl-kdo2-lipidA -> ADP + phospho-heptosyl-heptosyl-kdo2-lipidA  (cytosol)
   Genes: unknown gene

391. heptosyltransferase III (LPS core synthesis) (rxn08712_c0)
   ADP-L-glycero-D-manno-heptose + phospho-heptosyl-heptosyl-kdo2-lipidA -> ADP + heptosyl-phospho-heptosyl-heptosyl-kdo2-lipidA  (cytosol)
   Genes: unknown gene

392. LPS heptose kinase II (LPS core synthesis) (rxn08709_c0)
   ATP + heptosyl-phospho-heptosyl-heptosyl-kdo2-lipidA -> ADP + phospho-heptosyl-phospho-heptosyl-heptosyl-kdo2-lipidA  (cytosol)
   Genes: unknown gene

393. 3-deoxy-D-manno-octulosonic acid transferase III (LPS core biosynthesis) (rxn08954_c0)
   CMP-KDO + phospho-heptosyl-phospho-heptosyl-heptosyl-kdo2-lipidA -> CMP + kdo-phospho-heptosyl-phospho-heptosyl-heptosyl-kdo2-lipidA  (cytosol)
   Genes: unknown gene

394. rhamnosyltransferase I (LPS core biosynthesis) (rxn09225_c0)
   dTDP-rhamnose + kdo-phospho-heptosyl-phospho-heptosyl-heptosyl-kdo2-lipidA -> dTDP + inner core oligosaccharide lipid A  (cytosol)
   Genes: unknown gene

395. NAD kinase (dTTP) (rxn10060_c0), EC 2.7.1.23
   NAD + TTP <-> NADP + dTDP  (cytosol)
   Genes: smc01331 or (smc01331)

396. glucosyltransferase I (LPS core synthesis) (rxn08618_c0)
   UDP-glucose + inner core oligosaccharide lipid A -> UDP + glucosyl-inner core oligosaccharide lipid A  (cytosol)
   Genes: (smc01222 or smc01221 or smc01220) or (smc01222 or smc01221 or smc01220)

397. galactosyltransferase I (LPS core synthesis) (rxn08583_c0)
   UDP-glucose + glucosyl-inner core oligosaccharide lipid A -> UDP + galactosyl-glucosyl-inner core oligosaccharide lipid A  (cytosol)
   Genes: unknown gene

398. glucosyltransferase II (LPS core synthesis) (rxn08619_c0)
   UDP-glucose + galactosyl-glucosyl-inner core oligosaccharide lipid A -> UDP + glucosyl-galactosyl-glucosyl-inner core oligosaccharide lipid A  (cytosol)
   Genes: (smc01222 or smc01221 or smc01220) or (smc01222 or smc01221 or smc01220)

399. glucosyltransferase III (LPS core synthesis) (rxn08620_c0)
   UDP-glucose + glucosyl-galactosyl-glucosyl-inner core oligosaccharide lipid A -> UDP + glucosyl-glucosyl-galactosyl-glucosyl-inner core oligosaccharide lipid A  (cytosol)
   Genes: (smc01222 or smc01221 or smc01220) or (smc01222 or smc01221 or smc01220)

400. heptosyltransferase IV (LPS core synthesis) (rxn08713_c0)
   ADP-L-glycero-D-manno-heptose + glucosyl-glucosyl-galactosyl-glucosyl-inner core oligosaccharide lipid A -> core oligosaccharide lipid A + ADP  (cytosol)
   Genes: unknown gene

401. Lysophospholipase L1 (2-acylglycerophosphoethanolamine, n-C18:0) (periplasm) (rxn08808_c0), EC 3.1.1.5
   H2O + H+ + L-2-Lysophosphatidylethanolamine -> Glycerophosphoethanolamine + ocdca  (cytosol)
   Genes: (smc04041 or smc02818) or ((smc04041 or smc02818))

402. Lysophospholipase L2 (2-acylglycerophosphotidate, n-C14:1) (rxn08819_c0), EC 3.1.1.5
   H2O + 2-tetradec-7-enoyl-sn-glycerol 3-phosphate -> tetradecenoate + H+ + Glycerol-3-phosphate  (cytosol)
   Genes: (smc04041 or smc02818) or ((smc04041 or smc02818))

403. Lysophospholipase L2 (2-acylglycerophosphoethanolamine, n-C14:1) (rxn08840_c0), EC 3.1.1.5
   H2O + 2-Acyl-sn-glycero-3-phosphoethanolamine tetradec-7-enoyl -> tetradecenoate + H+ + Glycerophosphoethanolamine  (cytosol)
   Genes: (smc04041 or smc02818) or ((smc04041 or smc02818))

404. Lysophospholipase L2 (2-acylglycerophosphoglycerol, n-C14:1) (rxn08847_c0), EC 3.1.1.5
   H2O + 2-Acyl-sn-glycero-3-phosphoglycerol tetradec-7-enoyl -> tetradecenoate + H+ + Glycerophosphoglycerol  (cytosol)
   Genes: (smc04041 or smc02818) or ((smc04041 or smc02818))

405. NADH dehydrogenase (demethylmenaquinone-8 & 0 protons) (rxn08976_c0), EC 1.6.5.2, 1.6.5.3
   NADH + H+ + 2-Demethylmenaquinone 8 -> NAD + 2-Demethylmenaquinol 8  (cytosol)
   Genes: (smc04452 or Annotated_BL225C.CDS.12248) or ((smc04452 or (smb20861)))

406. Sulfate adenyltransferase (rxn09240_c0)
   H2O + ATP + GTP + Sulfate <-> PPi + Phosphate + GDP + APS  (cytosol)
   Genes: ((smc00091 or Annotated_BL225C.CDS.12661 or smb21223) and (Annotated_BL225C.CDS.12660 or smc00090)) or (((smc00091) and ((smb21224) or smc00090)) or ((Annotated_BL225C.CDS.11562) and (Annotated_BL225C.CDS.11563)))

407. APSPTi (rxn05256_c0), EC 1.8.4.10
   APS + trdrd -> AMP + Sulfite + trdox  (cytosol)
   Genes: (smc00092 and smc00092) or ((smc00092 and smc00092))

408. peptide-methionine:thioredoxin-disulfide S-oxidoreductase (rxn07438_c0), EC 1.8.4.12
   H2O + trdox + Peptide-L-methionine <-> trdrd + Peptide-L-methionine (R)-S-oxide  (cytosol)
   Genes: (smc00117 or smc01724 or Annotated_BL225C.CDS.10660) or ((smc00117 or smc01724))

409. cysteine synthase (Thiosulfate) (rxn05733_c0), EC 2.5.1.47, 2.5.1.49
   O-Acetyl-L-serine + H2S2O3 + trdrd -> Acetate + Sulfite + L-Cysteine + trdox  (cytosol)
   Genes: (smc00421 or smc01174) or ((smc00421 or smc01174))

410. hydrogen peroxide reductase (thioredoxin) (rxn09296_c0), EC 1.11.1.-
   H2O2 + trdrd -> 2 H2O + trdox  (cytosol)
   Genes: Annotated_BL225C.CDS.10775

411. uricase (rxn09370_c0), EC 1.7.3.3
   H2O + O2 + Urate -> H2O2 + CO2 + Allantoin  (cytosol)
   Genes: (smc04388 or smc01534) or (smc04388 or smc01534)

412. guanylate kinase (GMP:dATP) (rxn09562_c0)
   GMP + dATP <-> GDP + dADP  (cytosol)
   Genes: (smc00577 or Annotated_BL225C.CDS.12553) or ((smc00577 or (smb21170)))

413. alpha-N-arabinofuranosidase (rxn09988_c0), EC 3.2.1.55
   2 H2O + Arabinan -> 3 L-Arabinose  (cytosol)
   Genes: Annotated_BL225C.CDS.12350 or ((smb20924))

414. 4-amino-5-hydroxymethyl-2-methylpyrimidine synthetase (rxn09997_c0)
   H2O + AIR <-> 2 H+ + Phosphate + 0.5 O2 + Glycolaldehyde + Toxopyrimidine  (cytosol)
   Genes: Annotated_BL225C.CDS.13414 or (smb20615)

415. adenylate kinase (Inorganic triphosphate) (rxn10052_c0)
   H+ + AMP + Triphosphate <-> PPi + ADP  (cytosol)
   Genes: smc01288 or (smc01288)

416. S-adenosylmethione:2-demethylmenaquinone methyltransferase (rxn10094_c0)
   S-Adenosyl-L-methionine + 2-Demethylmenaquinone 8 -> H+ + S-Adenosyl-homocysteine + Menaquinone 8  (cytosol)
   Genes: smc01155 or (smc01155)

417. dihydroorotic acid (menaquinone-8) (rxn08336_c0), EC 1.3.3.1
   S-Dihydroorotate + Menaquinone 8 -> Orotate + Menaquinol 8  (cytosol)
   Genes: smc02245 or (smc02245)

418. Glycolate oxidase (rxn08656_c0)
   Glycolate + Menaquinone 8 -> Glyoxalate + Menaquinol 8  (cytosol)
   Genes: (smc00926 and smc00832 and smc00833) or ((smc00926 and smc00832 and smc00833))

419. NADH dehydrogenase (menaquinone-8 & 0 protons) (rxn08971_c0), EC 1.6.5.3
   NADH + H+ + Menaquinone 8 -> NAD + Menaquinol 8  (cytosol)
   Genes: (smc04452 or Annotated_BL225C.CDS.12248) or ((smc04452 or (smb20861)))

420. Precorrin 3A + Oxygen <=> Precorrin 3B (rxn11545_c0)
   0.5 O2 + Precorrin 3A <-> Precorrin 3B  (cytosol)
   Genes: smc03193 or (smc03193)

421. Nitrogen:(NAD) oxidoreductase (N2O-forming) (rxn11937_c0), EC 1.7.99.6
   NADH + Nitrous oxide -> NAD + H2O + N2  (cytosol)
   Genes: Annotated_BL225C.CDS.11653

422. protein synthesis reaction (rxn12192)
   4.2 ATP + 19930 GTP + 228 L-Tyrosyl-tRNA(Tyr) + 1197 L-Alanyl-tRNA + 730 L-Arginyl-tRNA + 93 L-Cysteinyl-tRNA(Cys) + 843 Glycyl-tRNA(Gly) + 210 L-Histidyl-tRNA(His) + 546 L-Isoleucyl-tRNA(Ile) + 1015 L-Leucyl-tRNA + 319 L-Lysyl-tRNA + 213 L-Methionyl-tRNA + 393 L-Phenylalanyl-tRNA(Phe) + 501 L-Prolyl-tRNA(Pro) + 578 L-Seryl-tRNA(Ser) + 513 L-Threonyl-tRNA(Thr) + 138 L-Tryptophanyl-tRNA(Trp) + 755 L-Valyl-tRNA(Val) + 30 N-Formylmethionyl-tRNA + 529 L-Aspartyl-tRNA(Asp) + 582 L-Glutamyl-tRNA-Glu + 289 Gln-tRNA(Gln) + 263 Asn-tRNA(Asn) -> 228 tRNA(Tyr) + 1197 tRNA(Ala) + 730 tRNA(Arg) + 263 tRNA(Asn) + 529 tRNA(Asp) + 93 tRNA(Cys) + 289 tRNA(Gln) + 582 tRNA-Glu + 843 tRNA(Gly) + 210 tRNA(His) + 546 tRNA(Ile) + 1015 tRNA(Leu) + 319 tRNA(Lys) + 243 tRNA(Met) + 393 tRNA(Phe) + 501 tRNA(Pro) + 578 tRNA(Ser) + 513 tRNA(Thr) + 138 tRNA(Trp) + 755 tRNA(Val) + Protein + 9964 H2O + 19934.2 Phosphate + 4.2 ADP + 19930 GDP  (cytosol)
   Genes: (smc00323 and smc00335 and smc00363 and smc00364 and smc01152 and smc04434 and smc00565 and smc00567 and smc00568 and smc01803 and smc01804 and smc01369 and smc01321 and smc01320 and smc01319 and smc01318 and smc01314 and smc01313 and smc01310 and smc01309 and smc01308 and smc01307 and smc01306 and smc01305 and smc01304 and smc01303 and smc01302 and smc01301 and smc01300 and smc01299 and smc01298 and smc01297 and smc01296 and smc01295 and smc01294 and smc01293 and smc01292 and smc01291 and smc01290 and smc01287 and smc01286 and smc01283 and smc02101 and smc00485 and smc04320 and smc02692 and smc00704 and smc03990 and smc04003 and smc03934 and smc03770 and smc03772 and smc03859 and smc03863 and smc03881 and (smc02676 or smc02675 or smc03222) and (smc02668 or smc02462 or smc03220) and (smc02669 or smc02535 or smc03221)) or (smc00323 and smc00335 and smc00363 and smc00364 and smc01152 and unknown gene and smc00565 and smc00567 and smc00568 and smc01803 and smc01804 and smc01369 and smc01321 and smc01320 and smc01319 and smc01318 and smc01314 and smc01313 and smc01310 and smc01309 and smc01308 and smc01307 and smc01306 and smc01305 and smc01304 and smc01303 and smc01302 and smc01301 and smc01300 and smc01299 and smc01298 and smc01297 and smc01296 and smc01295 and smc01294 and smc01293 and smc01292 and smc01291 and smc01290 and smc01287 and smc01286 and smc01283 and smc02101 and smc00485 and smc04320 and smc02692 and smc00704 and smc03990 and smc04003 and smc03934 and smc03770 and smc03772 and smc03859 and smc03863 and smc03881 and unknown genes)

423. 2-octaprenyl-6-methoxyphenol hydroxylase (rxn12224_c0)
   O2 + 2-Octaprenyl-6-methoxyphenol -> H2O + 2-Octaprenyl-6-methoxy-1,4-benzoquinone  (cytosol)
   Genes: (smc03804 or smc00316) or ((smc03804 or smc00316))

424. aminopeptidase (rxn12638_c0)
   H2O + gly-pro-L -> H+ + Glycine + L-Proline  (cytosol)
   Genes: (smc02825 or Annotated_BL225C.CDS.11821 or smc02370 or (Annotated_BL225C.CDS.12275 or smc00298) or smc00585) or ((smc02825 or smc02370 or ((smb21002) or smc00298) or smc00585))

425. aminopeptidase (rxn12643_c0), EC 3.4.13.18
   H2O + Ala-Leu -> L-Alanine + L-Leucine  (cytosol)
   Genes: (smc02825 or Annotated_BL225C.CDS.11821 or smc02370 or (Annotated_BL225C.CDS.12275 or smc00298) or smc00585) or ((smc02825 or smc02370 or ((smb21002) or smc00298) or smc00585))

426. Spermidine synthase (rxn13085_c0)
   Putrescine + S-Adenosyl-L-methionine -> Spermidine + CO2 + 5-Methylthioadenosine  (cytosol)
   Genes: unknown gene

427. RNA transcription (rxn13784_c0)
   100 H2O + 121.91 ATP + 21.91 UTP + 28.09 GTP + 28.09 CTP -> RNA + 100 PPi + 100 H+ + 100 Phosphate + 100 ADP  (cytosol)
   Genes: smc02700 and smc01563 and smc01720 and unknown gene and smc01285 and unknown gene and smc03861 and smc00659 and smc01316 and unknown gene and smc02652 and smc01317 and smc02912

428. 5,6-dimethylbenzimidazole synthase (rxnBluB)
   O2 + FMNH2 <-> H2O + D-Erythrose4-phosphate + Dimethylbenzimidazole  (cytosol)
   Genes: smc00166 or smc00166

429. Glucosyltransferase (rxnEPS1)
   UDP-glucose + alpha-D-Galactosyl-diphosphoundecaprenol <-> UDP + cpdEPSi2  (cytosol)
   Genes: Annotated_BL225C.CDS.12318 or (smb20957)

430. Glucosyltransferase (rxnEPS2)
   UDP-glucose + cpdEPSi2 <-> UDP + cpdEPSi3  (cytosol)
   Genes: Annotated_BL225C.CDS.12319 or (smb20956)

431. Acetyltransferase (rxnEPS3)
   Acetyl-CoA + cpdEPSi3 <-> CoA + cpdEPSi4  (cytosol)
   Genes: Annotated_BL225C.CDS.12332 or (smb20943)

432. Glucosyltransferase (rxnEPS4)
   UDP-glucose + cpdEPSi4 <-> UDP + cpdEPSi5  (cytosol)
   Genes: Annotated_BL225C.CDS.12317 or (smb20958)

433. Glucosyltransferase (rxnEPS5)
   UDP-glucose + cpdEPSi5 <-> UDP + cpdEPSi6  (cytosol)
   Genes: Annotated_BL225C.CDS.12316 or (smb20959)

434. Glucosyltransferase (rxnEPS6)
   UDP-glucose + cpdEPSi6 <-> UDP + cpdEPSi7  (cytosol)
   Genes: Annotated_BL225C.CDS.12327 or (smb20948)

435. Glucosyltransferase (rxnEPS7)
   UDP-glucose + cpdEPSi7 <-> UDP + cpdEPSi8  (cytosol)
   Genes: Annotated_BL225C.CDS.12325 or (smb21690)

436. Succinyltransferase (rxnEPS8)
   Succinyl-CoA + cpdEPSi8 <-> UDP + cpdEPSi9  (cytosol)
   Genes: Annotated_BL225C.CDS.12321 or (smb20954)

437. Glucosyltransferase (rxnEPS9)
   UDP-glucose + cpdEPSi9 <-> UDP + cpdEPSi10  (cytosol)
   Genes: unknown gene

438. Pyruvyltransferase (rxnEPS10)
   H2O + Phosphoenolpyruvate + cpdEPSi10 <-> H+ + Phosphate + cpdEPSi11  (cytosol)
   Genes: Annotated_BL225C.CDS.12326 or (smb20949)

439. Galactosamine kinase (rxnGALAMk)
   ATP + D-Chondrosamine -> ADP + D-Galactosamine 6-phosphate  (cytosol)
   Genes: Annotated_BL225C.CDS.12667 or (smb21217)

440. Malonyl-CoA synthetase (rxnMatB)
   CoA + ATP + Malonate -> PPi + AMP + Malonyl-CoA  (cytosol)
   Genes: Annotated_BL225C.CDS.11016

441. b-ketoacyl synthetase (n-C14:0) (rxn05744_c0)
   12 NADPH + 17 H+ + Acetyl-CoA + 6 Malonyl-CoA -> 7 CoA + 12 NADP + 5 H2O + 6 CO2 + Myristic acid  (cytosol)
   Genes: (smc00327 or smc00574 or smc01785 or smc04273) or (smc00327 or smc00574 or smc01785 or smc04273)

442. b-ketoacyl synthetase (n-C18:1) (rxn10030_c0)
   15 NADPH + 22 H+ + Acetyl-CoA + 8 Malonyl-CoA -> 9 CoA + 15 NADP + 7 H2O + 8 CO2 + octadecenoate  (cytosol)
   Genes: (smc00327 or smc00574 or smc01785 or smc04273) or (smc00327 or smc00574 or smc01785 or smc04273)

443. N-acetylglucosaminyltransferase, disaccharide (rxnNDBS2)
   2 UDP-N-acetylglucosamine <-> 2 UDP + cpdNFIM2  (cytosol)
   Genes: Annotated_BL225C.CDS.11571

444. N-acetylglucosaminyltransferase, trisaccharide (rxnNDBS3)
   UDP-N-acetylglucosamine + cpdNFIM2 <-> UDP + cpdNFIM3  (cytosol)
   Genes: Annotated_BL225C.CDS.11571

445. N-acetylglucosaminyltransferase, tetrasaccharide (rxnNDBS4)
   UDP-N-acetylglucosamine + cpdNFIM3 <-> UDP + cpdNFIM4  (cytosol)
   Genes: Annotated_BL225C.CDS.11571

446. phosphonoacetaldehyde dehydrogenase (rxnPhnY)
   NAD + H2O + Phosphonoacetaldehyde <-> NADH + H+ + Fosfonet  (cytosol)
   Genes: Annotated_BL225C.CDS.12419 or (smb21539)

447. N,N,N-trimethylamine,NADPH:oxygen oxidoreductase (rxnR05623)
   NADPH + H+ + O2 + (CH3)3N <-> NADP + H2O + (CH3)3NO  (cytosol)
   Genes: smc04149 or smc04149

448. 1,3-diaminopropane monooxygenase (rxnRB1)
   NADPH + O2 + 1,3-Propanediamine <-> NADP + H2O + cpdRHBC1  (cytosol)
   Genes: Annotated_BL225C.CDS.10886

449. N4-hydroxy-1-aminopropane O-acetyltransferase (rxnRB2)
   Acetyl-CoA + cpdRHBC1 <-> CoA + cpdRHBC2  (cytosol)
   Genes: Annotated_BL225C.CDS.10885

450. (S)-2-methylbutanoyl-CoA:oxygen 2,3-oxidoreductase (rxn02268_c0), EC 1.3.99.2
   O2 + 2 2-Methylbutyryl-CoA -> 2 H2O + 2 Tiglyl-CoA  (cytosol)
   Genes: (Annotated_BL225C.CDS.11782 or smc01639 or Annotated_BL225C.CDS.11177) or ((smc01639))

451. (S)-2-methylbutanoyl-CoA:acceptor 2,3-oxidoreductase (rxn02270_c0), EC 1.3.99.12
   FADH2 + Tiglyl-CoA -> FAD + 2-Methylbutyryl-CoA  (cytosol)
   Genes: Annotated_BL225C.CDS.13489 or ((smb20753))

452. biotin-carboxyl-carrier-protein:carbon-dioxide ligase (ADP-forming) (rxn06672_c0), EC 6.3.4.14
   Holo-[carboxylase] + ATP + H2CO3 <-> H+ + Phosphate + ADP + Carboxybiotin-carboxyl-carrier protein  (cytosol)
   Genes: (smc01345 and smc01344) or ((smc01345 and smc01344))

453. Acetyl-CoA:carbon-dioxide ligase (ADP-forming) (rxn06673_c0), EC 6.4.1.2
   Acetyl-CoA + Carboxybiotin-carboxyl-carrier protein -> Holo-[carboxylase] + Malonyl-CoA  (cytosol)
   Genes: (smc02764 and smc00690) or ((smc02764 and smc00690))